De Novo Triacylglycerol Biosynthesis TG(18:1(11Z)/22:6(4Z,7Z,10Z,13Z,16Z,19Z)/24:1(15Z)) (SMP0075122, PW076138)

Organism: Bos taurus
Category: Metabolic

Reactions:
1. NADH + Dihydroxyacetone phosphate + Hydrogen Ion => NAD + Glycerol 3-phosphate; catalyst: Glycerol-3-phosphate dehydrogenase [NAD(+)], cytoplasmic (GPD1)
2. Glycerol 3-phosphate + cis-Vaccenoyl-CoA => Coenzyme A + LPA(18:1(11Z)/0:0); catalyst: Dihydroxyacetone phosphate acyltransferase (GNPAT)
3. Transport: LPA(18:1(11Z)/0:0) [Mitochondrial Outer Membrane] => LPA(18:1(11Z)/0:0) [Endoplasmic Reticulum Membrane]
4. Docosahexaenoyl-CoA + LPA(18:1(11Z)/0:0) => Coenzyme A + PA(18:1(11Z)/22:6(4Z,7Z,10Z,13Z,16Z,19Z)); catalyst: 1-acyl-sn-glycerol-3-phosphate acyltransferase alpha (AGPAT1)
5. Water + PA(18:1(11Z)/22:6(4Z,7Z,10Z,13Z,16Z,19Z)) => DG(18:1(11Z)/22:6(4Z,7Z,10Z,13Z,16Z,19Z)/0:0) + Phosphate; catalyst: Lipin 1 (LPIN1)
6. Nervonoyl-CoA + DG(18:1(11Z)/22:6(4Z,7Z,10Z,13Z,16Z,19Z)/0:0) => TG(18:1(11Z)/22:6(4Z,7Z,10Z,13Z,16Z,19Z)/24:1(15Z)) + Coenzyme A; catalyst: Diacylglycerol O-acyltransferase 1 (DGAT1)

Linked pathways:
Glycolysis via Dihydroxyacetone phosphate

Proteins:
Glycerol-3-phosphate dehydrogenase [NAD(+)], cytoplasmic (GPD1, Q5EA88); Dihydroxyacetone phosphate acyltransferase (GNPAT, A4IF87); Lipin 1 (LPIN1, E1BPE8); Diacylglycerol O-acyltransferase 1 (DGAT1, Q8MK44); 1-acyl-sn-glycerol-3-phosphate acyltransferase alpha (AGPAT1, Q95JH2)

Metabolites:
Coenzyme A; DG(18:1(11Z)/22:6(4Z,7Z,10Z,13Z,16Z,19Z)/0:0); Dihydroxyacetone phosphate; Docosahexaenoyl-CoA; Glycerol 3-phosphate; Hydrogen Ion; LPA(18:1(11Z)/0:0); NAD; NADH; Nervonoyl-CoA; PA(18:1(11Z)/22:6(4Z,7Z,10Z,13Z,16Z,19Z)); Phosphate; TG(18:1(11Z)/22:6(4Z,7Z,10Z,13Z,16Z,19Z)/24:1(15Z)); Water; cis-Vaccenoyl-CoA

Summary:
A triglyceride (TG, triacylglycerol, TAG, or triacylglyceride) is an ester derived from glycerol and three fatty acids. Triglycerides are the main constituents of body fat in humans and other animals, as well as vegetable fat. They are also present in the blood to enable the bidirectional transference of adipose fat and blood glucose from the liver, and are a major component of human skin oils (Wikipedia). De novo biosynthesis of triglycerides is also known as the phosphatidic acid pathway, and it is mainly associated with the liver and adipose tissue. All membrane-localized enzymes are coloured dark green in the image. First, dihydroxyacetone phosphate (or glycerone phosphate) from glycolysis is used by the cytosolic enzyme glycerol-3-phosphate dehydrogenase [NAD(+)] to synthesize sn-glycerol 3-phosphate. Second, the mitochondrial outer membrane enzyme glycerol-3-phosphate acyltransferase esterifies an acyl-group to the sn-1 position of sn-glycerol 3-phosphate to form 1-acyl-sn-glycerol 3-phosphate (lysophosphatidic acid or LPA). The next three steps are localized to the endoplasmic reticulum membrane. The enzyme 1-acyl-sn-glycerol-3-phosphate acyltransferase converts LPA into phosphatidic acid (1,2-diacyl-sn-glycerol 3-phosphate) by esterifying an acyl-group to the sn-2 position of the glycerol backbone. Next, magnesium-dependent phosphatidate phosphatase catalyzes the conversion of phosphatidic acid into diacylglycerol. Last, the enzyme diacylglycerol O-acyltransferase synthesizes triacylglycerol from diacylglycerol and a fatty acyl-CoA.